Propanoate metabolism in an organism or community that the file does not name
Subsystem of paerophilum (SophiaSantos/DesignOptimizationMicrobialCommunities), a genome-scale metabolic model of an organism or community that the file does not name. It holds 10 reactions.
The model file names no subsystems; reactions are grouped by the subsystem or pathway that their identifiers have in BiGG, VMH, KEGG or MetaCyc, so a group may be only a fragment of its pathway.

reaction | equation | compartment | EC | gene rule | PMID
R00409__cytop: (2S,3R)-3-Hydroxybutane-1,2,3-tricarboxylate <=> Pyruvate + Succinate | (2S,3R)-3-Hydroxybutane-1,2,3-tricarboxylate <=> Succinate + Pyruvate | cytoplasmic | - | - | -
R04425__cytop: (2S,3R)-3-Hydroxybutane-1,2,3-tricarboxylate <=> (Z)-But-2-ene-1,2,3-tricarboxylate + H2O | (2S,3R)-3-Hydroxybutane-1,2,3-tricarboxylate <=> (Z)-But-2-ene-1,2,3-tricarboxylate + H2O | cytoplasmic | - | - | -
R04424__cytop: 2-Methylcitrate <=> (Z)-But-2-ene-1,2,3-tricarboxylate + H2O | 2-Methylcitrate <=> (Z)-But-2-ene-1,2,3-tricarboxylate + H2O | cytoplasmic | - | - | -
R00993__cytop: 2-Oxobutanoate + Orthophosphate + Oxygen => Propanoyl phosphate + CO2 + Hydrogen peroxide | 2-Oxobutanoate + Oxygen + Orthophosphate => Propanoyl phosphate + CO2 + Hydrogen peroxide | cytoplasmic | - | - | -
R01353__cytop: ADP + Propanoyl phosphate <=> ATP + Propanoate | ADP + Propanoyl phosphate <=> Propanoate + ATP | cytoplasmic | - | - | -
R00920__cytop: ATP + Propanoate + CoA => ADP + Orthophosphate + Propanoyl-CoA | CoA + Propanoate + ATP => Propanoyl-CoA + ADP + Orthophosphate | cytoplasmic | - | - | -
R01199__cytop: CO2 + 2 H+ + Propanoyl-CoA + 2 Reduced ferredoxin <=> CoA + 2-Oxobutanoate + 2 Oxidized ferredoxin | Propanoyl-CoA + CO2 + 2 Reduced ferredoxin + 2 H+ <=> 2-Oxobutanoate + CoA + 2 Oxidized ferredoxin | cytoplasmic | - | - | -
R00931__cytop: Propanoyl-CoA + Oxaloacetate + H2O => 2-Methylcitrate + CoA | Propanoyl-CoA + Oxaloacetate + H2O => 2-Methylcitrate + CoA | cytoplasmic | - | - | -
R01354__cytop: ATP + Propanoate => Diphosphate + Propionyladenylate | Propanoate + ATP => Diphosphate + Propionyladenylate | cytoplasmic | - | - | -
R00926__cytop: Propionyladenylate + CoA => AMP + Propanoyl-CoA | CoA + Propionyladenylate => Propanoyl-CoA + AMP | cytoplasmic | - | - | -